AGORA2 Robinsoniella nov ERR2221391: Arginine and proline metabolism
Organism: Robinsoniella nov ERR2221391
17 reactions and 23 genes.

reaction | equation | compartment | EC | gene rule | PMID
5DOAN: 5-deoxyadenosine nuclosidase | 5-Deoxyadenosine + H2O => 5-deoxyribose + Adenine | cytosol | - | - | -
ACOTA: acetylornithine transaminase | N(2)-acetyl-L-ornithine + 2-Oxoglutarate <=> 2-acetamido-5-oxopentanoate + L-glutamate | cytosol | 2.6.1.11 | ERR2221391.contigs.RAST.CDS.647 | -
GLU5K: glutamate 5-kinase | ATP + L-glutamate => ADP + L-Glutamate 5-phosphate | cytosol | 2.7.2.11 | ERR2221391.contigs.RAST.CDS.366 or ERR2221391.contigs.RAST.CDS.3230 | -
G5SDr: Glutamate-5-semialdehyde dehydrogenase, reversible | L-Glutamate 5-phosphate + H+ + NADPH <=> L-Glutamate 5-semialdehyde + NADP+ + phosphate | cytosol | 1.2.1.41 | ERR2221391.contigs.RAST.CDS.3233 | -
ORNTAC: ornithine transacetylase | N(2)-acetyl-L-ornithine + L-glutamate <=> N-acetyl-L-glutamate(2-) + Ornithine | cytosol | 2.3.1.35 | ERR2221391.contigs.RAST.CDS.649 | -
ACGK: acetylglutamate kinase | N-acetyl-L-glutamate(2-) + ATP => N-acetyl-L-gamma-glutamyl phosphate(3-) + ADP | cytosol | 2.7.2.8 | ERR2221391.contigs.RAST.CDS.648 | -
ORNCD: ornithine cyclodeaminase | Ornithine => Ammonium + L-proline | cytosol | 4.3.1.12 | ERR2221391.contigs.RAST.CDS.1628 or ERR2221391.contigs.RAST.CDS.1284 | -
P5CRyr: L-ProlineNADP+ 5-oxidoreductase | NADP+ + L-proline <=> 1-Pyrroline-5-carboxylate + 2 H+ + NADPH | cytosol | 1.5.1.2 | ERR2221391.contigs.RAST.CDS.3094 | -
PRO1x: L-ProlineNAD+ 5-Oxidoreductase | NAD+ + L-proline => 1-Pyrroline-5-carboxylate + 2 H+ + NADH | cytosol | 1.5.1.2, 1.5.99.8 | ERR2221391.contigs.RAST.CDS.3094 | -
PROLR: proline racemase | L-proline <=> D-proline | cytosol | 5.1.1.4 | ERR2221391.contigs.RAST.CDS.2251 | -
ADMDC: Adenosylmethionine Decarboxylase | S-Adenosyl-L-methionine + H+ => S-Adenosylmethioninamine + CO2 | cytosol | 4.1.1.50 | ERR2221391.contigs.RAST.CDS.1981 | -
ARGDC: arginine decarboxylase | L-arginine + H+ => agmatinium(2+) + CO2 | cytosol | 4.1.1.19 | ERR2221391.contigs.RAST.CDS.3188 or ERR2221391.contigs.RAST.CDS.1982 | -
AGMT: agmatinase | agmatinium(2+) + H2O => Putrescine + Urea | cytosol | 3.5.3.11 | ERR2221391.contigs.RAST.CDS.1984 | -
CBMKr: Carbamate kinase | ATP + CO2 + Ammonium <=> ADP + Carbamoyl phosphate + 2 H+ | cytosol | 2.7.2.2 | ERR2221391.contigs.RAST.CDS.2871 or ERR2221391.contigs.RAST.CDS.187 or ERR2221391.contigs.RAST.CDS.1339 | -
EHGLAT: L-Erythro-4-Hydroxyglutamate:2-Oxoglutarate Aminotransferase | 2-Oxoglutarate + erythro-4-hydroxy-L-glutamate(1-) => 4-hydroxy-2-oxoglutarate(2-) + L-glutamate | cytosol | 2.6.1.1 | ERR2221391.contigs.RAST.CDS.3074 or ERR2221391.contigs.RAST.CDS.2767 or ERR2221391.contigs.RAST.CDS.1536 | -
DDPGA: 2-dehydro-3-deoxy-phosphogluconate aldolase | 4-hydroxy-2-oxoglutarate(2-) <=> glyoxylate + Pyruvate | cytosol | 4.1.2.14 | (ERR2221391.contigs.RAST.CDS.892 or ERR2221391.contigs.RAST.CDS.865) and (ERR2221391.contigs.RAST.CDS.892 or ERR2221391.contigs.RAST.CDS.865) | -
MTAN: methylthioadenosine nucleosidase | 5-Methylthioadenosine + H2O => 5-Methylthio-D-ribose + Adenine | cytosol | 3.2.2.16 | ERR2221391.contigs.RAST.CDS.2990 and ERR2221391.contigs.RAST.CDS.2990 | -

Genes: ERR2221391.contigs.RAST.CDS.648, ERR2221391.contigs.RAST.CDS.647, ERR2221391.contigs.RAST.CDS.1981, ERR2221391.contigs.RAST.CDS.1984, ERR2221391.contigs.RAST.CDS.3188, ERR2221391.contigs.RAST.CDS.1982, ERR2221391.contigs.RAST.CDS.2871, ERR2221391.contigs.RAST.CDS.187, ERR2221391.contigs.RAST.CDS.1339, ERR2221391.contigs.RAST.CDS.892, ERR2221391.contigs.RAST.CDS.865, ERR2221391.contigs.RAST.CDS.3074, ERR2221391.contigs.RAST.CDS.2767, ERR2221391.contigs.RAST.CDS.1536, ERR2221391.contigs.RAST.CDS.3233, ERR2221391.contigs.RAST.CDS.366, ERR2221391.contigs.RAST.CDS.3230, ERR2221391.contigs.RAST.CDS.2990, ERR2221391.contigs.RAST.CDS.1628, ERR2221391.contigs.RAST.CDS.1284, ERR2221391.contigs.RAST.CDS.649, ERR2221391.contigs.RAST.CDS.3094, ERR2221391.contigs.RAST.CDS.2251